Sulfur cycle - Planctellipticum variicoloris
KEGG pathway pvar01320
Organism: Planctellipticum variicoloris (Prokaryotes > Bacteria > Planctomycetota > Planctellipticum)
Genes are placed on KEGG's reference pathway by orthology. The organism may not use every step.
Class: Pathway map

## Assimilatory sulfate reduction, sulfate => H2S (module M00176, complete in this genome)
(1) Sulfate => Adenylyl sulfate. ATP + Sulfate <=> Diphosphate + Adenylyl sulfate (R00529, EC 2.7.7.4). Catalysed by sulfate adenylyltransferase: SH412_001864.
(2) Adenylyl sulfate => 3'-Phosphoadenylyl sulfate. ATP + Adenylyl sulfate <=> ADP + 3'-Phosphoadenylyl sulfate (R00509, EC 2.7.1.25). Catalysed by adenylylsulfate kinase: cysC (SH412_000192).
(3) 3'-Phosphoadenylyl sulfate => Sulfite. Thioredoxin + 3'-Phosphoadenylyl sulfate <=> Thioredoxin disulfide + Sulfite + Adenosine 3',5'-bisphosphate (R02021, EC 1.8.4.8). Catalysed by phosphoadenosine phosphosulfate reductase: SH412_004430.
(4) Sulfite => Hydrogen sulfide. Hydrogen sulfide + 6 Oxidized ferredoxin + 3 H2O <=> Sulfite + 6 Reduced ferredoxin + 6 H+ (R00859, EC 1.8.7.1). Catalysed by sulfite reductase (ferredoxin): SH412_000332.

## Further reactions
- Thiosulfate => Tetrathionate. 2 Thiosulfate + 2 Ferricytochrome c <=> Tetrathionate + 2 Ferrocytochrome c (R00029, EC 1.8.2.2). Catalysed by thiosulfate dehydrogenase: SH412_004098.
- Hydrogen sulfide => L-Cysteine. O-Acetyl-L-serine + Hydrogen sulfide <=> L-Cysteine + Acetate (R00897, EC 2.5.1.47). Catalysed by cysteine synthase: cysK (SH412_002874), cysK (SH412_004223).

## Modules complete in this genome
- Cysteine biosynthesis, serine => cysteine (M00021)
- Assimilatory sulfate reduction, sulfate => H2S (M00176)
